One subsystem of AGORA2 Escherichia coli 2788150, a genome-scale metabolic model of Escherichia coli 2788150, version 2.01: 26 reactions and 31 genes.

reaction | equation | compartment | EC | gene rule | PMID
1,4-beta-D-Glucan glucohydrolase | cellobiose + Water => 2 D-glucose | cytosol | 3.2.1.21 | WP_001721576.1 | -
beta-glucosidase (methyl-alpha-D-glucoside) | Water + alpha-Methyl-D-glucoside <=> D-glucose + methanol | cytosol | 3.2.1.21 | WP_001721576.1 | -
beta-glucosidase | Water + beta-Methylglucoside <=> D-glucose + methanol | cytosol | 3.2.1.21 | WP_001721576.1 | -
Maltose phosphorylase | Maltose + hydrogenphosphate <=> beta D-Glucose 1-phosphate + D-glucose | cytosol | 2.4.1.8 | EC2788150_RS17985 and EC2788150_RS17985 | -
alpha,alpha-Trehalose:orthophosphate beta-D-glucosyltransferase | hydrogenphosphate + Trehalose <=> beta D-Glucose 1-phosphate + D-glucose | cytosol | 2.4.1.64 | EC2788150_RS17985 and EC2788150_RS17985 | -
Sucrose:sucrose 1F-beta-D-fructosyltransferase | 2 Sucrose <=> 1F-beta-D-Fructosylsucrose + D-glucose | cytosol | - | WP_001297200.1 or EC2788150_RS20045 | -
beta-glucoside kinase, cellobiose kinase | ATP + cellobiose => 6-Phospho-beta-D-glucosyl-(1,4)-D-glucose + ADP + proton | cytosol | - | EC2788150_RS19250 or WP_001116551.1 | -
glycogen synthase (ADPGlc) | ADP alpha-D-glucoside(2-) => ADP + Glycogen + proton | cytosol | 2.4.1.21 | EC2788150_RS07725 | -
glycogen phosphorylase | Glycogen + hydrogenphosphate => D-Glucose 1-phosphate | cytosol | - | (EC2788150_RS07795 or WP_000081909.1) or (WP_001721894.1 or EC2788150_RS07730) | -
3 phospho D glyceroyl phosphate alpha D glucose 1 phosphate 6 phosphotransferase | 3-Phospho-D-glyceroyl phosphate + D-Glucose 1-phosphate <=> 3-Phospho-D-glycerate + Alpha-D-Glucose 1,6-bisphosphate | cytosol | - | EC2788150_RS05045 | -
Maltodextrin phosphorylase (maltopentaose) | maltopentaose + hydrogenphosphate <=> D-Glucose 1-phosphate + Maltotetraose | cytosol | 2.4.1.1 | EC2788150_RS07795 or WP_000081909.1 | -
Maltodextrin phosphorylase (maltohexaose) | Maltohexaose + hydrogenphosphate <=> D-Glucose 1-phosphate + maltopentaose | cytosol | 2.4.1.1 | WP_000081909.1 or EC2788150_RS07795 | -
Maltodextrin phosphorylase (maltoheptaose) | maltoheptaose + hydrogenphosphate <=> D-Glucose 1-phosphate + Maltohexaose | cytosol | 2.4.1.1 | WP_000081909.1 or EC2788150_RS07795 | -
Amylomaltase (maltohexaose) | Maltose + Maltohexaose => D-glucose + maltoheptaose | cytosol | 2.4.1.25 | EC2788150_RS07800 | -
Amylomaltase (maltopentaose) | Maltose + maltopentaose => D-glucose + Maltohexaose | cytosol | 2.4.1.25 | EC2788150_RS07800 | -
Amylomaltase (maltotetraose) | Maltose + Maltotetraose => D-glucose + maltopentaose | cytosol | 2.4.1.25 | EC2788150_RS07800 | -
maltose-6-phosphate hydrolase | Water + Maltose 6-phosphate => D-Glucose 6-phosphate + D-glucose | cytosol | 3.2.1.122 | - | -
alpha,alpha-trehalose-phosphate synthase (UDP-forming) | D-Glucose 6-phosphate + UDPglucose => proton + alpha,alpha-Trehalose 6-phosphate + UDP | cytosol | 2.4.1.15 | EC2788150_RS15345 | -
trehalose-6-phosphate hydrolase | Water + alpha,alpha-Trehalose 6-phosphate => D-Glucose 6-phosphate + D-glucose | cytosol | 3.2.1.93 | EC2788150_RS03465 | -
trehalose-phosphatase | Water + alpha,alpha-Trehalose 6-phosphate => hydrogenphosphate + Trehalose | cytosol | 3.1.3.12 | EC2788150_RS15340 | -
maltose trehalose isomerase | Trehalose <=> Maltose | cytosol | 5.4.99.16 | EC2788150_RS10445 or WP_000064239.1 | -
Amylomaltase (maltotriose) | Maltose + maltotriose => D-glucose + Maltotetraose | cytosol | 2.4.1.25 | EC2788150_RS07800 | -
Alpha-Glucosidase | Water + Maltose => 2 D-glucose | cytosol | 3.2.1.20 | WP_000695482.1 or EC2788150_RS22685 or (WP_000649001.1 or EC2788150_RS21205) | -
maltose O-acetyltransferase | Acetyl-CoA + Maltose <=> Acetyl-maltose + Coenzyme A | cytosol | 2.3.1.79 | EC2788150_RS22395 or WP_000102568.1 | -
Alpha, Alpha-Trehalase | Water + Trehalose => 2 D-glucose | cytosol | 3.2.1.28 | (EC2788150_RS18580 or WP_000841709.1 or WP_000934222.1) or EC2788150_RS07160 or (WP_000945878.1 or EC2788150_RS16695) | -
UDPglucose Pyrophosphohydrolase | Water + UDPglucose => D-Glucose 1-phosphate + 2 proton + UMP | cytosol | 3.6.1.45, 3.6.1.8, 3.6.1.9 | EC2788150_RS22290 | -

Genes: EC2788150_RS07800, WP_001721576.1, EC2788150_RS19250, WP_001116551.1, EC2788150_RS05045, EC2788150_RS07795, WP_000081909.1, WP_001721894.1, EC2788150_RS07730, EC2788150_RS07725, WP_000695482.1, EC2788150_RS22685, WP_000649001.1, EC2788150_RS21205, EC2788150_RS22395, WP_000102568.1, EC2788150_RS17985, EC2788150_RS10445, WP_000064239.1, WP_001297200.1, EC2788150_RS20045, EC2788150_RS03465, EC2788150_RS15340, EC2788150_RS15345, EC2788150_RS18580, WP_000841709.1, WP_000934222.1, EC2788150_RS07160, WP_000945878.1, EC2788150_RS16695, EC2788150_RS22290

Subsystem: Starch and sucrose metabolism